EMBL GEMs Facklamia languida CCUG 37842: Sterol Biosynthesis
Organism: Facklamia languida CCUG 37842
6 reactions and 3 genes.
The model file names no subsystems; reactions are grouped by the subsystem or pathway that their identifiers have in BiGG, VMH, KEGG or MetaCyc, so a group may be only a fragment of its pathway.

1. Mevalonate kinase  atp (MEVK1), EC 2.7.1.36
   ATP + R Mevalonate -> ADP + H+ + R 5 Phosphomevalonate  (cytosol)
   Genes: WP_006309062.1

2. Phosphomevalonate kinase (PMEVK), EC 2.7.4.2
   ATP + R 5 Phosphomevalonate -> ADP + R 5 Diphosphomevalonate  (cytosol)
   Genes: WP_006309060.1

3. Diphosphomevalonate decarboxylase (DPMVD), EC 4.1.1.33
   ATP + R 5 Diphosphomevalonate -> ADP + CO2 + Isopentenyl diphosphate + Phosphate  (cytosol)
   Genes: WP_006309061.1

4. Mevalonate kinase  ctp (MEVK2), EC 2.7.1.36
   CTP + R Mevalonate -> CDP + H+ + R 5 Phosphomevalonate  (cytosol)
   Genes: WP_006309062.1

5. Mevalonate kinase  gtp (MEVK3), EC 2.7.1.36
   GTP + R Mevalonate -> GDP + H+ + R 5 Phosphomevalonate  (cytosol)
   Genes: WP_006309062.1

6. Mevalonate kinase  utp (MEVK4), EC 2.7.1.36
   UTP + R Mevalonate -> H+ + UDP + R 5 Phosphomevalonate  (cytosol)
   Genes: WP_006309062.1

Genes: WP_006309061.1, WP_006309062.1, WP_006309060.1